Alanine and aspartate metabolism in Staphylococcus aureus subsp aureus LGA251
Subsystem of AGORA2 Staphylococcus aureus subsp aureus LGA251, a genome-scale metabolic model of Staphylococcus aureus subsp aureus LGA251, version 2.01. It holds 8 reactions and 9 genes.

1. L-alanine dehydrogenase, EC 1.4.1.1
   L-alanine + H2O + NAD+ -> H+ + NADH + Ammonium + Pyruvate  (cytosol)
   Genes: 985006.4.1362.peg or 985006.4.1615.peg

2. Alanine Racemase, EC 5.1.1.1
   L-alanine <-> D-alanine  (cytosol)
   Genes: 985006.4.1890.peg

3. D-alanine--D-alanine ligase (EC 6.3.2.4)
   2 D-alanine + ATP -> ADP + D-Alanyl-D-alanine + H+ + phosphate  (cytosol)

4. Argininosuccinate Lyase, EC 4.3.2.1
   N(omega)-(L-Arginino)succinate <-> L-arginine + Fumarate  (cytosol)
   Genes: 985006.4.1809_25.peg or 985006.4.880_26.peg

5. Argininosuccinate Synthase, EC 6.3.4.5
   L-aspartate + ATP + L-citrulline -> AMP + N(omega)-(L-Arginino)succinate + H+ + Diphosphate  (cytosol)
   Genes: 985006.4.881_23.peg

6. Asparagine Synthase (Glutamine-Hydrolysing), EC 6.3.5.4
   L-aspartate + ATP + L-glutamine + H2O -> AMP + L-asparagine + L-glutamate + H+ + Diphosphate  (cytosol)

7. L-Asparagine Amidohydrolase / Cyanoamino Acid Metabolism / Nitrogen Metabolism Ec:3.5.1.1 Ec:3.5.1.38
   L-asparagine + H2O -> L-aspartate + Ammonium  (cytosol)
   Genes: 985006.4.1400_15.peg

8. Aspartate Transaminase, EC 2.6.1.1
   2-Oxoglutarate + L-aspartate <-> L-glutamate + Oxaloacetate  (cytosol)
   Genes: 985006.4.1837.peg or 985006.4.83.peg